EMBL GEMs Allisonella histaminiformans DSM 15230: Murein Biosynthesis
Organism: Allisonella histaminiformans DSM 15230
9 reactions and 4 genes.
The model file names no subsystems; reactions are grouped by the subsystem or pathway that their identifiers have in BiGG, VMH, KEGG or MetaCyc, so a group may be only a fragment of its pathway.

1. Murein D,D-carboxypeptidase (murein5p3p) (periplasm), EC 3.4.16.4
   H2O + Two linked disacharide pentapeptide and tripeptide murein units (uncrosslinked, middle of chain) -> D-Alanine + Two linked disacharide tetrapeptide and tripeptide murein units (uncrosslinked, middle of chain)  (periplasm)

2. Murein polymerizing transglycosylase
   2 Undecaprenyl-diphospho-N-acetylmuramoyl-(N-acetylglucosamine)-L-ala-D-glu-meso-2,6-diaminopimeloyl-D-ala-D-ala [cytosol] -> 2 H+ [cytosol] + 2 Undecaprenyl diphosphate [cytosol] + Two linked disacharide pentapeptide murein units (uncrosslinked, middle of chain) [periplasm]
   Genes: WP_091362968.1 or WP_091364359.1 or WP_091365467.1

3. Murein crosslinking transpeptidase 1A:(A2pm->D-ala) (periplasm)
   Two linked disacharide pentapeptide murein units (uncrosslinked, middle of chain) -> D-Alanine + Two disacharide linked murein units, pentapeptide crosslinked tetrapeptide (A2pm->D-ala) (middle of chain)  (periplasm)
   Genes: WP_091363717.1 or WP_091364359.1

4. Murein D,D-carboxypeptidase (murein5px4p) (periplasm), EC 3.4.16.4
   H2O + Two disacharide linked murein units, pentapeptide crosslinked tetrapeptide (A2pm->D-ala) (middle of chain) -> D-Alanine + Two disacharide linked murein units, tetrapeptide corsslinked tetrapeptide (A2pm->D-ala) (middle of chain)  (periplasm)

5. Murein crosslinking transpeptidase 1B:(A2pm->A2pm) (periplasm)
   Two linked disacharide pentapeptide murein units (uncrosslinked, middle of chain) -> D-Alanyl-D-alanine + Two disacharide linked murein units, pentapeptide corsslinked tripeptide (A2pm->A2pm) (middle of chain)  (periplasm)
   Genes: WP_091363717.1 or WP_091364359.1

6. Murein L,D-carboxypeptidase (murein5px3p) (periplasm), EC 3.4.17.13
   H2O + Two disacharide linked murein units, pentapeptide corsslinked tripeptide (A2pm->A2pm) (middle of chain) -> D-Alanyl-D-alanine + Two disacharide linked murein units, tripeptide crosslinked tripeptide (A2pm->A2pm) (middle of chain)  (periplasm)

7. Murein polymerizing transglycosylase 2 (three linked units)
   Undecaprenyl-diphospho-N-acetylmuramoyl-(N-acetylglucosamine)-L-ala-D-glu-meso-2,6-diaminopimeloyl-D-ala-D-ala [cytosol] + Two linked disacharide pentapeptide murein units (uncrosslinked, middle of chain) [periplasm] -> H+ [cytosol] + Undecaprenyl diphosphate [cytosol] + Three linked disacharide pentapeptide murein units (uncrosslinked, middle of chain) [periplasm]
   Genes: WP_091364359.1

8. Murein crosslinking transpeptidase 1A:(A2pm->D-ala) (periplasm)
   Three linked disacharide pentapeptide murein units (uncrosslinked, middle of chain) -> 2 D-Alanine + Three disacharide linked murein units (pentapeptide crosslinked tetrapeptide (A2pm->D-ala) tetrapeptide corsslinked tetrapeptide (A2pm->D-ala)) (middle of chain)  (periplasm)
   Genes: WP_091363717.1 or WP_091364359.1

9. Murein D,D-carboxypeptidase (murein5px4px4p) (periplasm), EC 3.4.16.4
   H2O + Three disacharide linked murein units (pentapeptide crosslinked tetrapeptide (A2pm->D-ala) tetrapeptide corsslinked tetrapeptide (A2pm->D-ala)) (middle of chain) -> D-Alanine + Three disacharide linked murein units (tetrapeptide crosslinked tetrapeptide (A2pm->D-ala) & tetrapeptide corsslinked tetrapeptide (A2pm->D-ala)) (middle of chain)  (periplasm)